Biosynthesis of amino acids - Phoxinus phoxinus (Eurasian minnow)
KEGG pathway pphx01230
Organism: Phoxinus phoxinus (Eurasian minnow)
Genes are placed on KEGG's reference pathway by orthology. The organism may not use every step.
Only part of this genome's gene assignments is listed here.
Class: Pathway map

Glycolysis, core module involving three-carbon compounds (module M00002, partly present):
1. Glycerone phosphate <=> D-Glyceraldehyde 3-phosphate. D-Glyceraldehyde 3-phosphate <=> Glycerone phosphate (R01015, EC 5.3.1.1). Catalysed by triosephosphate isomerase (TIM): tpi1a (306986794), tpi1b (307005141).
2. D-Glyceraldehyde 3-phosphate <=> 3-Phospho-D-glyceroyl phosphate. Reaction R01061 or R01063.
3. 3-Phospho-D-glyceroyl phosphate <=> 3-Phospho-D-glycerate. Reaction R01512.
4. 3-Phospho-D-glycerate <=> 2-Phospho-D-glycerate. 2-Phospho-D-glycerate <=> 3-Phospho-D-glycerate (R01518, EC 5.4.2.11). Catalysed by 2,3-bisphosphoglycerate-dependent phosphoglycerate mutase: pgam2 (306984614), pgam1b (307000609), pgam1a (307010846).
5. 2-Phospho-D-glycerate <=> Phosphoenolpyruvate. 2-Phospho-D-glycerate <=> Phosphoenolpyruvate + H2O (R00658, EC 4.2.1.11). Catalysed by enolase 4: eno4 (307009011).
6. Phosphoenolpyruvate => Pyruvate. ATP + Pyruvate <=> ADP + Phosphoenolpyruvate (R00200, EC 2.7.1.40). Catalysed by pyruvate kinase: pkmb (306993462), pkma (307003432), pklr (307005510).

Further reactions:
  L-Citrulline + L-Aspartate => N-(L-Arginino)succinate. ATP + L-Citrulline + L-Aspartate <=> AMP + Diphosphate + N-(L-Arginino)succinate (R01954, EC 6.3.4.5). Catalysed by argininosuccinate synthase: ass1 (306995769).
  L-Methionine => S-Adenosyl-L-methionine. Orthophosphate + Diphosphate + S-Adenosyl-L-methionine <=> ATP + L-Methionine + H2O (R00177, EC 2.5.1.6). Catalysed by S-adenosylmethionine synthetase: mat2b (306983992), mat2al (306991900), mat2aa (306992144), mat2ab (306996003), mat1a (307011057).
  O-Phospho-L-serine => L-Serine. O-Phospho-L-serine + H2O <=> L-Serine + Orthophosphate (R00582, EC 3.1.3.3). Catalysed by phosphoserine phosphatase: psph (306996497).
  Citrate <=> Isocitrate (R01324, EC 4.2.1.3). Catalysed by aconitate hydratase: aco1 (306989213), aco2 (306989293).
  L-Serine + L-Homocysteine => L-Cystathionine. L-Serine + L-Homocysteine <=> L-Cystathionine + H2O (R01290, EC 4.2.1.22). Catalysed by cystathionine beta-synthase: cbsa (306999742), cbsb (307001520).
  Pyruvate => Oxaloacetate. ATP + Pyruvate + HCO3- <=> ADP + Orthophosphate + Oxaloacetate (R00344, EC 6.4.1.1). Catalysed by pyruvate carboxylase: pcxa (306985119), pcxb (306985841).
